525283.9 (emmamglass/Bacterial_Pathogens_GENRE_Database): Cysteine and methionine metabolism
Organism: Fusobacterium nucleatum subsp. nucleatum ATCC 23726
25 reactions and 23 genes.
The model file names no subsystems; reactions are grouped by the subsystem or pathway that their identifiers have in BiGG, VMH, KEGG or MetaCyc, so a group may be only a fragment of its pathway.
Identifiers like fnu:FN1015 are KEGG genes, often of other species, which seem to stand in for this genome's matching genes.

1. 5'-methylthioadenosine nucleosidase, EC 3.2.2.16, 3.2.2.9
   5-Methylthioadenosine + H2O <-> 5-Methylthio-D-ribose + Adenine  (cytosol)
   Genes: fnu:FN1015 or fus:HMPREF0409_00604

2. S-Adenosyl-L-homocysteine homocysteinylribohydrolase, EC 3.2.2.9
   H2O + S-Adenosyl-homocysteine <-> S-Ribosylhomocysteine + Adenine  (cytosol)
   Genes: fnu:FN1015 or fus:HMPREF0409_00604

3. ATP:S5-methyl-5-thio-D-ribose 1-phosphotransferase, EC 2.7.1.100
   ATP + 5-Methylthio-D-ribose -> ADP + H+ + methylthioribose-1-phosphate  (cytosol)
   Genes: fnu:FN1412

4. 5-Methylthio-5-deoxy-D-ribose-1-phosphate ketol-isomerase, EC 5.3.1.23
   methylthioribose-1-phosphate <-> methylthioribulose-1-phosphate  (cytosol)
   Genes: fnu:FN1413

5. Homoserine O-Succinyltransferase, EC 2.3.1.46
   Succinyl-CoA + L-Homoserine -> O-Succinyl-L-homoserine + CoA  (cytosol)
   Genes: meye:TL18_05865

6. METBALT-RXN, EC 2.5.1.48, 4.3.1.-
   H2O + O-Succinyl-L-homoserine -> NH3 + Succinate + H+ + 2-Oxobutyrate  (cytosol)
   Genes: fnu:FN1745

7. O-Succinylhomoserine (Thiol)-Lyase, EC 2.5.1.48, 4.2.99.9
   L-Cysteine + O-Succinyl-L-homoserine -> Succinate + H+ + (2R)-2-azaniumyl-4-{[(2R)-2-azaniumyl-2-carboxylatoethyl]sulfanyl}butanoate  (cytosol)
   Genes: fnu:FN1745

8. Beta-cystathionase, EC 4.4.1.8
   (2R)-2-azaniumyl-4-{[(2R)-2-azaniumyl-2-carboxylatoethyl]sulfanyl}butanoate + H2O -> NH3 + Pyruvate + Homocysteine  (cytosol)
   Genes: fnu:FN0625 or fnc:HMPREF0946_00231 or fnu:FN1746

9. L-Cystine L-Cysteine-Lyase (Deaminating), EC 4.4.1.1, 4.4.1.8
   L-Cystine + H2O <-> Thiocysteine + NH3 + Pyruvate  (cytosol)
   Genes: fnu:FN0625 or fnc:HMPREF0946_00231 or fnu:FN1746

10. 5-Methyltetrahydrofolate:L-homocysteine S-methyltransferase, EC 2.1.1.13
   Homocysteine + 5-Methyltetrahydrofolate <-> L-Methionine + Tetrahydrofolate  (cytosol)
   Genes: daa:AKL17_2636 or fnu:FN0163

11. Methionine Adenosyltransferase, EC 2.5.1.6
   H2O + ATP + L-Methionine -> Phosphate + PPi + S-Adenosyl-L-methionine + H+  (cytosol)
   Genes: fnu:FN0355

12. DNA (cytosine-5-)-methyltransferase, EC 2.1.1.37
   DNA cytosine + S-Adenosyl-L-methionine <-> DNA 5-methylcytosine + S-Adenosyl-homocysteine + H+  (cytosol)
   Genes: paco:AACT_1065

13. L-Methionine methanethiol-lyase (deaminating), EC 4.4.1.11
   H2O + L-Methionine -> MTTL + NH3 + 2-Oxobutyrate  (cytosol)
   Genes: fnu:FN1419 or cbi:CLJ_B0032

14. 2-keto-4-methylthiobutyrate transamination, EC 2.6.1.5, 2.6.1.57
   4-methylthio 2-oxobutyrate + L-Glutamate <-> 2-Oxoglutarate + L-Methionine  (cytosol)
   Genes: fne:FSDG_00057

15. L-Cysteate:2-oxoglutarate aminotransferase, EC 2.6.1.1
   L-Cysteate + 2-Oxoglutarate <-> 3-Sulfopyruvate + L-Glutamate  (cytosol)
   Genes: fnu:FN1152 or aman:B6F84_11190

16. 3-Sulfino-L-Alanine:2-Oxoglutarate Aminotransferase, EC 2.6.1.1
   3-Sulfinoalanine + 2-Oxoglutarate <-> 3-Sulfinopyruvate + L-Glutamate  (cytosol)
   Genes: fnu:FN1152 or aman:B6F84_11190

17. CGT, EC 2.6.1.1, 2.6.1.3
   Mercaptopyruvate + L-Glutamate <-> 2-Oxoglutarate + L-Cysteine  (cytosol)
   Genes: fnu:FN1152 or aman:B6F84_11190

18. L-Cysteine Hydrogen-Sulfide-Lyase (Deaminating; Pyruvate-Forming), EC 4.1.99.1, 4.4.1.1, 4.4.1.28
   H2O + L-Cysteine -> NH3 + Pyruvate + H+ + H2S  (cytosol)
   Genes: fnu:FN0625 or mmq:MmarC5_0110 or fnc:HMPREF0946_00231 or fnu:FN1746

19. Cysteine Synthase, EC 2.5.1.47, 2.5.1.65
   H2S + O-Acetyl-L-serine -> Acetate + L-Cysteine  (cytosol)
   Genes: fnu:FN1055 or fnu:FN1220

20. O-Acetyl-L-Homoserine Succinate-Lyase (Adding Cysteine), EC 2.5.1.48
   L-Cysteine + O-Acetyl-L-homoserine -> Acetate + H+ + Cystathionine  (cytosol)
   Genes: fnu:FN1745

21. L-Cysteine:Nad+ Oxidoreductase, EC 1.8.1.6
   NAD + 2 L-Cysteine <-> NADH + H+ + L-Cystine  (cytosol)

22. 5-Methyltetrahydropteroyltri-L-Glutamate:L-Homocysteine S-Methyltransferase, EC 2.1.1.14
   5-Methyltetrahydropteroyltri-L-glutamate + Homocysteine -> Tetrahydropteroyltri-L-glutamate + L-Methionine  (cytosol)

23. Acetyl-CoA:L-homoserine O-acetyltransferase, EC 2.3.1.31
   Acetyl-CoA + L-Homoserine -> O-Acetyl-L-homoserine + CoA  (cytosol)
   Genes: meye:TL18_05865

24. L-Serine hydro-lyase (deaminating), EC 4.3.1.17
   L-Serine <-> Dehydroalanine + H2O  (cytosol)
   Genes: fnu:FN1106

25. 3-Mercaptolactate:NAD+ oxidoreductase, EC 1.1.1.27
   3-Mercaptolactate + NAD <-> NADH + H+ + Mercaptopyruvate  (cytosol)
   Genes: fus:HMPREF0409_00421